Reactions with no subsystem in Bilophila wadsworthia ATCC 49260 (part 2 of 2)
Subsystem of . (ModelSEED/MicrobiomeNotebooks), a genome-scale metabolic model of Bilophila wadsworthia ATCC 49260. It holds 293 reactions and 247 genes.

reaction | equation | compartment | EC | gene rule | PMID
13-methyl-trans-tetra-dec-2-enoyl-ACP:NAD+ oxidoreductase (A-specific) | NADH + H+ + 13-methyl-trans-tetra-dec-2-enoyl-ACP -> NAD + 13-methyl-tetra-decanoyl-ACP | cytosol | 1.3.1.0 | MLHPCA_06895 | -
10-methyl-3-oxo-undecanoyl-ACP:NADP+ oxidoreductase | NADPH + H+ + 10-methyl-3-oxo-undecanoyl-ACP <-> NADP + 10-methyl-3-hydroxy-undecanoyl-ACP | cytosol | 1.1.1.0 | MLHPCA_02415 or MLHPCA_07715 or MLHPCA_22200 | -
5-methyl-3-oxo-hexanoyl-ACP:NADP+ oxidoreductase | NADPH + H+ + 5-methyl-3-oxo-hexanoyl-ACP <-> NADP + 5-methyl-3-hydroxy-hexanoyl-ACP | cytosol | 1.1.1.0 | MLHPCA_02415 or MLHPCA_07715 or MLHPCA_22200 | -
5-methyl-3-hydroxy-hexanoyl-ACP hydro-lyase | 5-methyl-3-hydroxy-hexanoyl-ACP <-> H2O + 5-methyl-trans-hex-2-enoyl-ACP | cytosol | 4.2.1.0 | MLHPCA_17250 | -
5-methyl-trans-hex-2-enoyl-ACP:NAD+ oxidoreductase (A-specific) | NADH + H+ + 5-methyl-trans-hex-2-enoyl-ACP -> NAD + 5-methyl-hexanoyl-ACP | cytosol | 1.3.1.0 | MLHPCA_06895 | -
10-methyl-trans-undec-2-enoyl-ACP:NAD+ oxidoreductase (A-specific) | NADH + H+ + 10-methyl-trans-undec-2-enoyl-ACP -> NAD + 10-methyl-undecanoyl-ACP | cytosol | 1.3.1.0 | MLHPCA_06895 | -
6-methyl-trans-hept-2-enoyl-ACP:NAD+ oxidoreductase (A-specific) | NADH + H+ + 6-methyl-trans-hept-2-enoyl-ACP -> NAD + 6-methyl-heptanoyl-ACP | cytosol | 1.3.1.0 | MLHPCA_06895 | -
guanylate kinase (GMP:dATP) | H+ + dATP + GMP <-> GDP + dADP | cytosol | - | MLHPCA_17515 | -
2-acyl-glycerophospho-glycerol acyltransferase (n-C16:1) | ATP + hexadecenoate + 2-Acyl-sn-glycero-3-phosphoglycerol hexadec-9-enoyl -> PPi + AMP + H+ + Phosphatidylglycerol dihexadec-9-enoyl | cytosol | 2.3.1.40 | MLHPCA_20460 or MLHPCA_20460 | -
3-hydroxyacyl-[acyl-carrier-protein] dehydratase (n-C12:1) | (R)-3-hydroxy-cis-dodec-5-enoyl-[acyl-carrier protein] <-> H2O + trans-3-cis-5-dodecenoyl-[acyl-carrier protein] | cytosol | 4.2.1.61 | MLHPCA_17250 | -
murein D,D-carboxypeptidase (murein5p4p) (periplasm) | H2O + two linked disacharide pentapeptide and tetrapeptide murein units (uncrosslinked, middle of chain) <-> D-Alanine + two linked disacharide tetrapeptide murein units (uncrosslinked, middle of chain) | cytosol | 3.4.16.4 | MLHPCA_02775 or MLHPCA_19535 | -
murein D,D-carboxypeptidase (murein5px4p) (periplasm) | H2O + two disacharide linked murein units, pentapeptide crosslinked tetrapeptide (A2pm->D-ala) (middle of chain) <-> D-Alanine + two disacharide linked murein units, tetrapeptide corsslinked tetrapeptide (A2pm->D-ala) (middle of chain) | cytosol | 3.4.16.4 | MLHPCA_02775 or MLHPCA_19535 | -
murein D,D-endopeptidase (murein4px4p) (periplasm) | H2O + two disacharide linked murein units, tetrapeptide corsslinked tetrapeptide (A2pm->D-ala) (middle of chain) <-> two linked disacharide tetrapeptide murein units (uncrosslinked, middle of chain) | cytosol | - | MLHPCA_02775 or MLHPCA_19535 | -
heptosyltransferase III (LPS core synthesis) | ADP-L-glycero-D-manno-heptose + phospho-heptosyl-heptosyl-kdo2-lipidA <-> ADP + heptosyl-phospho-heptosyl-heptosyl-kdo2-lipidA | cytosol | - | MLHPCA_00565 | -
7-methyl-3-oxo-octanoyl-ACP:NADP+ oxidoreductase | NADPH + H+ + 7-methyl-3-oxo-octanoyl-ACP <-> NADP + 7-methyl-3-hydroxy-octanoyl-ACP | cytosol | 1.1.1.0 | MLHPCA_02415 or MLHPCA_07715 or MLHPCA_22200 | -
7-methyl-3-hydroxy-octanoyl-ACP hydro-lyase | 7-methyl-3-hydroxy-octanoyl-ACP <-> H2O + 7-methyl-trans-oct-2-enoyl-ACP | cytosol | 4.2.1.0 | MLHPCA_17250 | -
7-methyl-trans-oct-2-enoyl-ACP:NAD+ oxidoreductase (A-specific) | NADH + H+ + 7-methyl-trans-oct-2-enoyl-ACP -> NAD + 7-methyl-octanoyl-ACP | cytosol | 1.3.1.0 | MLHPCA_06895 | -
aldehyde dehydrogenase (aminoacetaldehyde, NAD) | H2O + NAD + Aminoacetaldehyde -> NADH + Glycine + 2 H+ | cytosol | - | MLHPCA_01490 or MLHPCA_10200 | -
aminopeptidase | H2O + Ala-Leu -> L-Alanine + L-Leucine | cytosol | 3.4.13.18 | MLHPCA_03730 or MLHPCA_04465 or MLHPCA_03375 or MLHPCA_15645 or MLHPCA_11505 or MLHPCA_20455 or MLHPCA_11505 or MLHPCA_20455 | -
myristoyl-lipoteichoic acid synthesis (n=24), linked, glucose substituted | 24 UDP-glucose + Myristoyllipoteichoic acid (n=24), linked, unsubstituted <-> 24 UDP + Myristoyllipoteichoic acid (n=24), linked, glucose substituted | cytosol | 2.4.1.52 | MLHPCA_05945 | -
FACOAL170(anteiso) | ATP + CoA + fa12 -> PPi + AMP + fa12coa | cytosol | 6.2.1.3 | MLHPCA_01265 or MLHPCA_02380 or MLHPCA_11950 | -
14-methyl-3-oxo-pentadecanoyl-ACP:NADP+ oxidoreductase | NADPH + H+ + 14-methyl-3-oxo-pentadecanoyl-ACP <-> NADP + 14-methyl-3-hydroxy-pentadecanoyl-ACP | cytosol | 1.1.1.0 | MLHPCA_02415 or MLHPCA_07715 or MLHPCA_22200 | -
polyphosphate kinase | ATP + Phosphate <-> ADP + PPi | cytosol | 2.7.4.1 | MLHPCA_05960 | -
dTDP-6-deoxy-L-mannose:NADP+ 4-oxidoreductase | NADP + GDP-L-rhamnose <-> NADPH + H+ + GDP-4-oxo-L-rhamnose | cytosol | 1.1.1.133 | MLHPCA_00820 or MLHPCA_02445 | -
6-methyl-3-oxo-octanoyl-ACP:NADP+ oxidoreductase | NADPH + H+ + 6-methyl-3-oxo-octanoyl-ACP <-> NADP + 6-methyl-3-hydroxy-octanoyl-ACP | cytosol | 1.1.1.0 | MLHPCA_02415 or MLHPCA_07715 or MLHPCA_22200 | -
N-Acetyl-D-glucosamine(anhydrous)N-Acetylmuramyl-tripeptide amidase | H2O + N-Acetyl-D-glucosamine(anhydrous)N-Acetylmuramyl-tripeptide <-> L-alanine-D-glutamate-meso-2,6-diaminoheptanedioate + N-Acetyl-D-glucosamine(anhydrous)N-Acetylmuramic acid | cytosol | - | MLHPCA_02640 or MLHPCA_17235 | -
anhydrous-N-Acetylmuramyl-tripeptide amidase | H2O + 1,6-anhydrous-N-Acetylmuramyl-tripeptide <-> L-alanine-D-glutamate-meso-2,6-diaminoheptanedioate + 1,6-anhydrous-N-Acetylmuramate | cytosol | - | MLHPCA_02640 or MLHPCA_17235 | -
anhydrous-N-Acetylmuramyl-tetrapeptide amidase | H2O + 1,6-anhydrous-N-Acetylmuramyl-tetrapeptide <-> L-alanine-D-glutamate-meso-2,6-diaminoheptanedioate-D-alanine + 1,6-anhydrous-N-Acetylmuramate | cytosol | - | MLHPCA_02640 or MLHPCA_17235 | -
N-Acetyl-D-glucosamine(anhydrous)N-Acetylmuramyl-tetrapeptide amidase | H2O + N-Acetyl-D-glucosamine(anhydrous)N-Acetylmuramyl-tetrapeptide <-> L-alanine-D-glutamate-meso-2,6-diaminoheptanedioate-D-alanine + N-Acetyl-D-glucosamine(anhydrous)N-Acetylmuramic acid | cytosol | - | MLHPCA_02640 or MLHPCA_17235 | -
12-methyl-3-oxo-tetra-decanoyl-ACP:NADP+ oxidoreductase | NADPH + H+ + 12-methyl-3-oxo-tetra-decanoyl-ACP <-> NADP + 12-methyl-3-hydroxy-tetra-decanoyl-ACP | cytosol | 1.1.1.0 | MLHPCA_02415 or MLHPCA_07715 or MLHPCA_22200 | -
isohexadecanoyl-Diacylglycerol kinase | ATP + 1,2-Diisohexadecanoyl-sn-glycerol -> ADP + 1,2-diisohexadecanoyl-sn-glycerol 3-phosphate | cytosol | 2.7.1.107 | MLHPCA_08695 | -
isohexadecanoyl-phosphatidate cytidylyltransferase | CTP + 1,2-diisohexadecanoyl-sn-glycerol 3-phosphate -> PPi + H+ + CDP-1,2-diisohexadecanoylglycerol | cytosol | 2.7.7.41 | MLHPCA_08285 | -
iron (III) dicitrate transport via ABC system | H2O [cytosol] + ATP [cytosol] + 2 Citrate [extracellular] + fe3 [extracellular] -> ADP [cytosol] + Phosphate [cytosol] + H+ [cytosol] + 2 Citrate [cytosol] + fe3 [cytosol] | several | - | MLHPCA_13585 | -
diacylglycerol kinase (n-C18:0) | ATP + 1,2-Diacyl-sn-glycerol dioctadecanoyl -> ADP + 1,2-dioctadecanoyl-sn-glycerol 3-phosphate | cytosol | 2.7.1.107 | MLHPCA_08695 | -
CDP-diacylglycerol synthetase (n-C18:0) | CTP + 1,2-dioctadecanoyl-sn-glycerol 3-phosphate -> PPi + H+ + CDP-1,2-dioctadecanoylglycerol | cytosol | 2.7.7.41 | MLHPCA_08285 | -
14-methyl-3-oxo-hexa-decanoyl-ACP:NADP+ oxidoreductase | NADPH + H+ + 14-methyl-3-oxo-hexa-decanoyl-ACP <-> NADP + 14-methyl-3-hydroxy-hexa-decanoyl-ACP | cytosol | 1.1.1.0 | MLHPCA_02415 or MLHPCA_07715 or MLHPCA_22200 | -
14-methyl-3-hydroxy-hexa-decanoyl-ACP hydro-lyase | 14-methyl-3-hydroxy-hexa-decanoyl-ACP <-> H2O + 14-methyl-trans-hexa-dec-2-enoyl-ACP | cytosol | 4.2.1.0 | MLHPCA_17250 | -
14-methyl-trans-hexa-dec-2-enoyl-ACP:NAD+ oxidoreductase (A-specific) | NADH + H+ + 14-methyl-trans-hexa-dec-2-enoyl-ACP -> NAD + 14-methyl-hexa-decanoyl-ACP | cytosol | 1.3.1.0 | MLHPCA_06895 | -
Adenosine 3',5'-bisphosphate 3'-phosphohydrolase | H2O + Adenosine 3-5-bisphosphate -> Phosphate + AMP | cytosol | 3.1.3.7 | MLHPCA_00700 | -
Poly(glycerol-phosphate) alpha-glucosyltransferase | 45 UDP-glucose + Prenol-45n teichoic acid <-> 45 UDP + Prenol-45n teichoic acid-glucose substituted | cytosol | 2.4.1.52 | MLHPCA_05945 | -
NADH:hydrogen-peroxide oxidoreductase | NADH + H2O2 + H+ -> 2 H2O + NAD | cytosol | 1.11.1.1 | MLHPCA_21955 and MLHPCA_21960 and MLHPCA_21960 | -
fatty-acid--CoA ligase (hexadecenoate), peroxisomal | ATP + CoA + hexadecenoate -> PPi + AMP + Hexadecenoyl-CoA | cytosol | - | MLHPCA_01265 or MLHPCA_02380 or MLHPCA_11950 | -
11-methyl-3-oxo-dodecanoyl-ACP:NADP+ oxidoreductase | NADPH + H+ + 11-methyl-3-oxo-dodecanoyl-ACP <-> NADP + 11-methyl-3-hydroxy-dodecanoyl-ACP | cytosol | 1.1.1.0 | MLHPCA_02415 or MLHPCA_07715 or MLHPCA_22200 | -
11-methyl-3-hydroxy-dodecanoyl-ACP hydro-lyase | 11-methyl-3-hydroxy-dodecanoyl-ACP <-> H2O + 11-methyl-trans-dodec-2-enoyl-ACP | cytosol | 4.2.1.0 | MLHPCA_17250 | -
11-methyl-trans-dodec-2-enoyl-ACP:NAD+ oxidoreductase (A-specific) | NADH + H+ + 11-methyl-trans-dodec-2-enoyl-ACP -> NAD + 11-methyl-dodecanoyl-ACP | cytosol | 1.3.1.0 | MLHPCA_06895 | -
15-methyl-3-oxo-hexa-decanoyl-ACP:NADP+ oxidoreductase | NADPH + H+ + 15-methyl-3-oxo-hexa-decanoyl-ACP <-> NADP + 15-methyl-3-hydroxy-hexa-decanoyl-ACP | cytosol | 1.1.1.0 | MLHPCA_02415 or MLHPCA_07715 or MLHPCA_22200 | -
15-methyl-3-hydroxy-hexa-decanoyl-ACP hydro-lyase | 15-methyl-3-hydroxy-hexa-decanoyl-ACP <-> H2O + 15-methyl-trans-hexa-dec-2-enoyl-ACP | cytosol | 4.2.1.0 | MLHPCA_17250 | -
15-methyl-trans-hexa-dec-2-enoyl-ACP:NAD+ oxidoreductase (A-specific) | NADH + H+ + 15-methyl-trans-hexa-dec-2-enoyl-ACP -> NAD + 15-methyl-hexa-decanoyl-ACP | cytosol | 1.3.1.0 | MLHPCA_06895 | -
1-octadec-7-enoyl-sn-glycerol 3-phosphate O-acyltransferase (n-C18:1) | H+ + Octadecenoyl-ACP + 1-octadec-11-enoyl-sn-glycerol 3-phosphate -> ACP + 1,2-dioctadec-11-enoyl-sn-glycerol 3-phosphate | cytosol | 2.3.1.51 | MLHPCA_06920 | -
isoheptadecanoyl-Diacylglycerol kinase | ATP + 1,2-Diisoheptadecanoyl-sn-glycerol <-> ADP + 1,2-diisoheptadecanoyl-sn-glycerol 3-phosphate | cytosol | 2.7.1.107 | MLHPCA_08695 | -
isoheptadecanoyl-phosphatidate cytidylyltransferase | CTP + 1,2-diisoheptadecanoyl-sn-glycerol 3-phosphate -> PPi + H+ + CDP-1,2-diisoheptadecanoylglycerol | cytosol | 2.7.7.41 | MLHPCA_08285 | -
3-hydroxyacyl-[acyl-carrier-protein] dehydratase (n-C18:0) | R-3-Hydroxyoctadecanoyl-acyl-carrierprotein- <-> H2O + trans-octadec-2-enoyl-[acyl-carrier protein] | cytosol | 4.2.1.61 | MLHPCA_17250 | -
enoyl-[acyl-carrier-protein] reductase (NADH) (n-C18:0) | NADH + H+ + trans-octadec-2-enoyl-[acyl-carrier protein] <-> NAD + Octadecanoyl-ACP | cytosol | 1.3.1.9 | MLHPCA_06895 | -
2-Acetolactate methylmutase | ALCTT <-> 2-Oxo-3-hydroxyisovalerate | cytosol | 5.4.99.3 | MLHPCA_12885 | -
3-Oxooctodecanoyl-ACP:malonyl-[acyl-carrier-protein] C-acyltransferase (decarboxylating) | hexadecanoyl-acp + Malonyl-acyl-carrierprotein- -> CO2 + ACP + 3-Oxooctodecanoyl-ACP | cytosol | 2.3.1.0 | MLHPCA_07725 or MLHPCA_13715 | -
3-Hydroxyoctodecanoyl-ACP:NADP+ oxidoreductase | NADPH + H+ + 3-Oxooctodecanoyl-ACP <-> NADP + 3-Hydroxyoctodecanoyl-ACP | cytosol | 1.1.1.0 | MLHPCA_02415 or MLHPCA_07715 or MLHPCA_22200 or MLHPCA_07715 | -
trans-Octodec-2-enoyl-ACP hydro-lyase | 3-Hydroxyoctodecanoyl-ACP <-> H2O + trans-Octodec-2-enoyl-ACP | cytosol | 4.2.1.0 | MLHPCA_17250 | -
trans-Octodec-2-enoyl-ACP:NAD+ oxidoreductase (A-specific) | NADH + H+ + trans-Octodec-2-enoyl-ACP -> NAD + Octodecanoyl-ACP | cytosol | 1.3.1.0 | MLHPCA_06895 | -
anteisopentadecanoyl-Diacylglycerol kinase | ATP + 1,2-Dianteisopentadecanoyl-sn-glycerol <-> ADP + 1,2-dianteisopentadecanoyl-sn-glycerol 3-phosphate | cytosol | 2.7.1.107 | MLHPCA_08695 | -
anteisopentadecanoyl-phosphatidate cytidylyltransferase | CTP + 1,2-dianteisopentadecanoyl-sn-glycerol 3-phosphate -> PPi + H+ + CDP-1,2-dianteisopentadecanoylglycerol | cytosol | 2.7.7.41 | MLHPCA_08285 | -
9-methyl-3-oxo-decanoyl-ACP:NADP+ oxidoreductase | NADPH + H+ + 9-methyl-3-oxo-decanoyl-ACP <-> NADP + 9-methyl-3-hydroxy-decanoyl-ACP | cytosol | 1.1.1.0 | MLHPCA_02415 or MLHPCA_07715 or MLHPCA_22200 | -
D-mannose-6-phosphate aldose-ketose-isomerase | D-mannose-6-phosphate <-> D-fructose-6-phosphate | cytosol | 5.3.1.8 | MLHPCA_04900 or MLHPCA_22105 | -
diphosphate:D-fructose-6-phosphate 1-phosphotransferase | PPi + D-fructose-6-phosphate <-> Phosphate + H+ + D-fructose-1,6-bisphosphate | cytosol | 2.7.1.90 | MLHPCA_13055 or MLHPCA_21285 | -
D-glucose-6-phosphate aldose-ketose-isomerase | D-glucose-6-phosphate <-> D-fructose-6-phosphate | cytosol | 5.3.1.9 | MLHPCA_03185 | -
DNA synthesis | 0.516638 dATP + 0.516638 dCTP + 0.516638 dGTP + 0.516638 TTP -> DNA + 2.06655 PPi | cytosol | - | MLHPCA_00635 and MLHPCA_15720 and MLHPCA_02080 and (MLHPCA_02895 or MLHPCA_07350) and MLHPCA_08395 and MLHPCA_02900 and (MLHPCA_00635 or MLHPCA_11830 or MLHPCA_12400 or MLHPCA_12815) and MLHPCA_11405 and (MLHPCA_10585 or MLHPCA_10800 or MLHPCA_10805 or MLHPCA_19455) and MLHPCA_02910 and MLHPCA_02905 | -
ATP:5-dehydro-2-deoxy-D-gluconate 6-phosphotransferase | ATP + DKH -> ADP + H+ + DKHP | cytosol | - | MLHPCA_20920 | -
FACOAL140(ISO) | ATP + CoA + fa1 -> PPi + AMP + fa1coa | cytosol | 6.2.1.3 | MLHPCA_01265 or MLHPCA_02380 or MLHPCA_11950 | -
isotetradecanoyl-lipoteichoic acid synthesis (n=24), linked, glucose substituted | 24 UDP-glucose + Isotetradecanoyllipoteichoic acid (n=24), linked, unsubstituted <-> 24 UDP + Isotetradecanoyllipoteichoic acid (n=24), linked, glucose substituted | cytosol | 2.4.1.52 | MLHPCA_05945 | -
Glycolate oxidase | Glycolate + Ubiquinone-8 -> Glyoxalate + Ubiquinol-8 | cytosol | - | MLHPCA_01805 or MLHPCA_13925 or MLHPCA_15250 or MLHPCA_19810 | -
9-methyl-trans-dec-2-enoyl-ACP:NAD+ oxidoreductase (A-specific) | NADH + H+ + 9-methyl-trans-dec-2-enoyl-ACP -> NAD + 9-methyl-decanoyl-ACP | cytosol | 1.3.1.0 | MLHPCA_06895 | -
2-acyl-glycerophospho-ethanolamine acyltransferase (n-C18:1) | ATP + octadecenoate + 2-Acyl-sn-glycero-3-phosphoethanolamine octadec-11-enoyl -> PPi + AMP + H+ + phosphatidylethanolamine dioctadec-11-enoyl | cytosol | 2.3.1.40 | MLHPCA_20460 or MLHPCA_20460 | -
PPTT | Isopentenyldiphosphate + pendp -> PPi + H+ + all-trans-Hexaprenyl diphosphate | cytosol | 2.5.1.-, 2.5.1.33 | MLHPCA_07320 | -
trans-hexaprenyltranstransferase | Isopentenyldiphosphate + all-trans-Hexaprenyl diphosphate -> PPi + H+ + all-trans-Heptaprenyl diphosphate | cytosol | 2.5.1.-, 2.5.1.30 | MLHPCA_07320 | -
rxn12008 | Isopentenyldiphosphate + all-trans-Heptaprenyl diphosphate -> PPi + H+ + Farnesylfarnesylgeraniol | cytosol | 2.5.1.- | MLHPCA_07320 | -
4-methyl-trans-pent-2-enoyl-ACP:NAD+ oxidoreductase (A-specific) | NADH + H+ + 4-methyl-trans-pent-2-enoyl-ACP -> NAD + 4-methyl-pentanoyl-ACP | cytosol | 1.3.1.0 | MLHPCA_06895 | -
12-methyl-trans-tridec-2-enoyl-ACP:NAD+ oxidoreductase (A-specific) | NADH + H+ + 12-methyl-trans-tridec-2-enoyl-ACP -> NAD + 12-methyl-tridecanoyl-ACP | cytosol | 1.3.1.0 | MLHPCA_06895 | -
FACOAL170(ISO) | ATP + CoA + fa11 -> PPi + AMP + fa11coa | cytosol | 6.2.1.3 | MLHPCA_01265 or MLHPCA_02380 or MLHPCA_11950 | -
isohexadecanoyl-lipoteichoic acid synthesis (n=24), linked, glucose substituted | 24 UDP-glucose + Isohexadecanoyllipoteichoic acid (n=24), linked, unsubstituted <-> 24 UDP + Isohexadecanoyllipoteichoic acid (n=24), linked, glucose substituted | cytosol | 2.4.1.52 | MLHPCA_05945 | -
FACOAL150(ISO) | ATP + CoA + fa3 -> PPi + AMP + fa3coa | cytosol | 6.2.1.3 | MLHPCA_01265 or MLHPCA_02380 or MLHPCA_11950 | -
Dihydrolipoamide:NAD+ oxidoreductase | NAD + Dihydrolipoamide <-> NADH + H+ + Lipoamide | cytosol | 1.8.1.4 | MLHPCA_05125 or MLHPCA_20385 or MLHPCA_20720 or MLHPCA_21570 or MLHPCA_13385 or MLHPCA_06190 | -
murein D,D-endopeptidase (murein4px4px4p) (periplasm) | H2O + three disacharide linked murein units (tetrapeptide crosslinked tetrapeptide (A2pm->D-ala) & tetrapeptide corsslinked tetrapeptide (A2pm->D-ala)) (middle of chain) <-> three disacharide linked murein units (tetrapeptide crosslinked tetrapeptide (A2pm->D-ala), one uncrosslinked tetrapaptide) (middle of chain) | cytosol | - | MLHPCA_02775 or MLHPCA_19535 | -
Formylmethanofuran:(NAD) oxidoreductase | H2O + NAD + Formylmethanofuran -> NADH + CO2 + Methanofuran | cytosol | 1.2.99.5 | MLHPCA_17605 | -
diacylglycerol kinase (n-C12:0) | ATP + 1,2-Diacyl-sn-glycerol didodecanoyl -> ADP + 1,2-didodecanoyl-sn-glycerol 3-phosphate | cytosol | 2.7.1.107 | MLHPCA_08695 | -
CDP-diacylglycerol synthetase (n-C12:0) | CTP + 1,2-didodecanoyl-sn-glycerol 3-phosphate -> PPi + H+ + CDP-1,2-didodecanoylglycerol | cytosol | 2.7.7.41 | MLHPCA_08285 | -
6-methyl-3-oxo-heptanoyl-ACP:NADP+ oxidoreductase | NADPH + H+ + 6-methyl-3-oxo-heptanoyl-ACP <-> NADP + 6-methyl-3-hydroxy-heptanoyl-ACP | cytosol | 1.1.1.0 | MLHPCA_02415 or MLHPCA_07715 or MLHPCA_22200 | -
8-methyl-trans-non-2-enoyl-ACP:NAD+ oxidoreductase (A-specific) | NADH + H+ + 8-methyl-trans-non-2-enoyl-ACP -> NAD + 8-methyl-nonanoyl-ACP | cytosol | 1.3.1.0 | MLHPCA_06895 | -
1,4-alpha-glucan-branching enzyme | Phosphate + Glycogen <-> Glucose-1-phosphate + glycogen(n-1) | cytosol | - | MLHPCA_05935 | -
Maltodextrin phosphorylase (maltopentaose) | Phosphate + Maltopentaose <-> Glucose-1-phosphate + Maltotetraose | cytosol | - | MLHPCA_05935 | -
Maltodextrin phosphorylase (maltohexaose) | Phosphate + Maltohexaose <-> Glucose-1-phosphate + Maltopentaose | cytosol | - | MLHPCA_05935 | -
Peptidoglycan subunit synthesis | Undecaprenyl-diphospho-N-acetylmuramoyl--N-acetylglucosamine-L-ala-D-glu-meso-2-6-diaminopimeloyl-D-ala-D-ala + Peptidoglycan polymer (n-1 subunits) <-> Bactoprenyl diphosphate + Peptidoglycan polymer (n subunits) | cytosol | - | MLHPCA_06880 or MLHPCA_19610 | -
mRNA synthesis | 0.400316 CTP + 0.645033 GTP + 0.432248 UTP + 0.524271 ATP -> mRNA + 2.00187 PPi | cytosol | - | MLHPCA_00630 and MLHPCA_00770 and MLHPCA_00685 and (MLHPCA_04085 or MLHPCA_04090) and MLHPCA_15745 and MLHPCA_15330 and MLHPCA_04490 | -
3-hydroxyacyl-[acyl-carrier-protein] dehydratase (n-C14:1) | (R)-3-hydroxy-cis-myristol-7-eoyl-[acyl-carrier protein] <-> H2O + trans-3-cis-7-myristoleoyl-[acyl-carrier protein] | cytosol | 4.2.1.61 | MLHPCA_17250 | -
8-methyl-3-oxo-decanoyl-ACP:NADP+ oxidoreductase | NADPH + H+ + 8-methyl-3-oxo-decanoyl-ACP <-> NADP + 8-methyl-3-hydroxy-decanoyl-ACP | cytosol | 1.1.1.0 | MLHPCA_02415 or MLHPCA_07715 or MLHPCA_22200 | -
4-methyl-3-oxo-hexanoyl-ACP:NADP+ oxidoreductase | NADPH + H+ + 4-methyl-3-oxo-hexanoyl-ACP <-> NADP + 4-methyl-3-hydroxy-hexanoyl-ACP | cytosol | 1.1.1.0 | MLHPCA_02415 or MLHPCA_07715 or MLHPCA_22200 | -
4-methyl-3-hydroxy-hexanoyl-ACP hydro-lyase | 4-methyl-3-hydroxy-hexanoyl-ACP <-> H2O + 4-methyl-trans-hex-2-enoyl-ACP | cytosol | 4.2.1.0 | MLHPCA_17250 | -
4-methyl-trans-hex-2-enoyl-ACP:NAD+ oxidoreductase (A-specific) | NADH + H+ + 4-methyl-trans-hex-2-enoyl-ACP -> NAD + 4-methyl-hexanoyl-ACP | cytosol | 1.3.1.0 | MLHPCA_06895 | -
stearoyl-lipoteichoic acid synthesis (n=24), linked, glucose substituted | 24 UDP-glucose + Stearoyllipoteichoic acid (n=24), linked, unsubstituted <-> 24 UDP + Stearoyllipoteichoic acid (n=24), linked, glucose substituted | cytosol | 2.4.1.52 | MLHPCA_05945 | -
protein-dithiol:NADP+ oxidoreductase | NADP + Protein dithiol <-> NADPH + H+ + Protein disulfide | cytosol | 1.8.1.8 | MLHPCA_07930 | -
4-amino-2-methyl-5-phosphomethylpyrimidine synthetase | H2O + NAD + AIR <-> NADH + 2 Formate + 4 H+ + 4-Amino-5-phosphomethyl-2-methylpyrimidine | cytosol | - | MLHPCA_04175 | -
isotetradecanoyl-Diacylglycerol kinase | ATP + 1,2-Diisotetradecanoyl-sn-glycerol <-> ADP + 1,2-diisotetradecanoyl-sn-glycerol 3-phosphate | cytosol | 2.7.1.107 | MLHPCA_08695 | -
isotetradecanoyl-phosphatidate cytidylyltransferase | CTP + 1,2-diisotetradecanoyl-sn-glycerol 3-phosphate -> PPi + H+ + CDP-1,2-diisotetradecanoylglycerol | cytosol | 2.7.7.41 | MLHPCA_08285 | -
10-methyl-3-oxo-dodecanoyl-ACP:NADP+ oxidoreductase | NADPH + H+ + 10-methyl-3-oxo-dodecanoyl-ACP <-> NADP + 10-methyl-3-hydroxy-dodecanoyl-ACP | cytosol | 1.1.1.0 | MLHPCA_02415 or MLHPCA_07715 or MLHPCA_22200 | -
10-methyl-3-hydroxy-dodecanoyl-ACP hydro-lyase | 10-methyl-3-hydroxy-dodecanoyl-ACP <-> H2O + 10-methyl-trans-dodec-2-enoyl-ACP | cytosol | 4.2.1.0 | MLHPCA_17250 | -
10-methyl-trans-dodec-2-enoyl-ACP:NAD+ oxidoreductase (A-specific) | NADH + H+ + 10-methyl-trans-dodec-2-enoyl-ACP -> NAD + 10-methyl-dodecanoyl-ACP | cytosol | 1.3.1.0 | MLHPCA_06895 | -
12-methyl-3-oxo-tridecanoyl-ACP:NADP+ oxidoreductase | NADPH + H+ + 12-methyl-3-oxo-tridecanoyl-ACP <-> NADP + 12-methyl-3-hydroxy-tridecanoyl-ACP | cytosol | 1.1.1.0 | MLHPCA_02415 or MLHPCA_07715 or MLHPCA_22200 | -
polyphosphate kinase | ATP + PPi + H+ <-> ADP + Triphosphate | cytosol | 2.7.4.1 | MLHPCA_05960 | -
adenylate kinase (Inorganic triphosphate) | AMP + Triphosphate <-> ADP + PPi | cytosol | - | MLHPCA_11315 | -
[c0] | 2 ATP + Reduced-Flavoproteins + 2 Cbi(II) <-> 3 H+ + 2 Triphosphate + 2 Adenosyl cobinamide + Oxidized-Flavoproteins | cytosol | 2.5.1.17 | MLHPCA_01035 or MLHPCA_06780 or MLHPCA_01035 or MLHPCA_06780 | -
fatty-acid--CoA ligase (octadecenoate) | ATP + CoA + octadecenoate -> PPi + AMP + Octadecenoyl-CoA | cytosol | - | MLHPCA_01265 or MLHPCA_02380 or MLHPCA_11950 | -
Nucleoside triphosphate pyrophosphorylase (dttp) | H2O + TTP -> PPi + 2 H+ + dTMP | cytosol | 3.6.1.- | MLHPCA_03660 | -
Ferrocytochrome-c:hydrogen-peroxide oxidoreductase | H2O2 + 2 H+ + 2 Cytochrome c2+ <-> 2 H2O + 2 Cytochrome c3+ | cytosol | 1.11.1.5 | MLHPCA_05320 | -
sul00002_c | 6 H+ [cytosol] + Reducedferredoxin [cytosol] + 2 APS [cytosol] + 2 Cytochrome c2+ [cytosol] <-> 2 Sulfite [cytosol] + Oxidizedferredoxin [cytosol] + 2 H+ [extracellular] + 2 AMP [cytosol] + 2 Cytochrome c3+ [cytosol] | several | - | (MLHPCA_18790 or MLHPCA_19905) and (MLHPCA_18785 or MLHPCA_19900) | -
Sulfite reductase, cytochrome c3 type | 6 H+ + Sulfite + 3 Cytochrome c2+ -> 3 H2O + H2S + 3 Cytochrome c3+ | cytosol | - | MLHPCA_01945 and MLHPCA_03935 and MLHPCA_03935 and MLHPCA_03940 and MLHPCA_03940 | -
sul00004_c | DsrC-disulfide-form + 2 Cytochrome c2+ <-> DsrC-L-Cysteine + 2 Cytochrome c3+ | cytosol | - | MLHPCA_02670 and MLHPCA_02665 and MLHPCA_02675 and MLHPCA_02655 and MLHPCA_02660 | -
sul00003_c | Sulfite + 3 DsrC-L-Cysteine + H+ <-> H2S + 3 DsrC-disulfide-form + 3 H2O | cytosol | - | MLHPCA_01945 and MLHPCA_03935 and MLHPCA_03935 and MLHPCA_03940 and MLHPCA_03940 | -
sul00008_c | L-Lactate + DsrC-disulfide-form -> DsrC-L-Cysteine + Pyruvate | cytosol | - | MLHPCA_01085 and MLHPCA_01085 | -
UTP:pyruvate 2-O-phosphotransferase | Pyruvate + UTP -> UDP + Phosphoenolpyruvate + H+ | cytosol | 2.7.1.40 | MLHPCA_00575 | -
CTP:pyruvate 2-O-phosphotransferase | Pyruvate + CTP -> Phosphoenolpyruvate + H+ + CDP | cytosol | 2.7.1.40 | MLHPCA_00575 | -
3-(indol-3-yl)pyruvate:ferredoxin oxidoreductase (decarboxylating,CoA-indole-acetylating) | CoA + Indolepyruvate + Oxidizedferredoxin <-> CO2 + S-2-(Indol-3-yl)acetyl-CoA + Reducedferredoxin | cytosol | 1.2.7.8 | (MLHPCA_06145 or MLHPCA_07520 or MLHPCA_14245 or MLHPCA_18770 or MLHPCA_21470) and (MLHPCA_06150 or MLHPCA_07515 or MLHPCA_14240 or MLHPCA_18770 or MLHPCA_21475) | -
hydrogen:ferredoxin oxidoreductase | 2 H+ + 2 Reducedferredoxin <-> 2 Oxidizedferredoxin + H2 | cytosol | 1.12.7.2, 1.12.99.- | (MLHPCA_13465 and MLHPCA_13470) or (MLHPCA_01545 and MLHPCA_01540 and MLHPCA_01560 and MLHPCA_01535 and MLHPCA_01550 and MLHPCA_01555) | -
Knallgas reaction | O2 + 2 H2 -> 2 H2O | cytosol | - | MLHPCA_11855 and MLHPCA_11850 and MLHPCA_11860 | -
diacylglycerol kinase (n-C14:0) | ATP + 1,2-Diacyl-sn-glycerol ditetradecanoyl -> ADP + 1,2-ditetradecanoyl-sn-glycerol 3-phosphate | cytosol | 2.7.1.107 | MLHPCA_08695 | -
4-(phosphonooxy)threonine:NAD oxidoreductase | NAD + 4-(Phosphonooxy)-threonine -> NADH + CO2 + 3-Amino-2-oxopropyl phosphate | cytosol | 1.1.1.262 | MLHPCA_03585 | -
diacylglycerol kinase (n-C16:1) | ATP + 1,2-Diacyl-sn-glycerol dihexadec-9-enoyl -> ADP + 1,2-dihexadec-9-enoyl-sn-glycerol 3-phosphate | cytosol | 2.7.1.107 | MLHPCA_08695 | -
CDP-diacylglycerol synthetase (n-C16:1) | CTP + 1,2-dihexadec-9-enoyl-sn-glycerol 3-phosphate -> PPi + H+ + CDP-1,2-dihexadec-9-enoylglycerol | cytosol | 2.7.7.41 | MLHPCA_08285 | -
trans,trans,cis-geranylgeranyl-diphosphate:isopentenyl-diphosphategeranylgeranylcistransferase | Isopentenyldiphosphate + trans,trans,cis-Geranylgeranyl diphosphate -> PPi + H+ + ditrans,dicis-Pentaprenyl diphosphate | cytosol | 2.5.1.-, 2.5.1.31 | MLHPCA_08280 | -
ditrans,dicis-pentaprenyl-diphosphate:isopentenyl-diphosphatepentaprenylcistransferase | Isopentenyldiphosphate + ditrans,dicis-Pentaprenyl diphosphate -> PPi + H+ + ditrans,tricis-Hexaprenyl diphosphate | cytosol | 2.5.1.-, 2.5.1.31 | MLHPCA_08280 | -
ditrans,tricis-hexaprenyl-diphosphate:isopentenyl-diphosphatehexaprenylcistransferase | Isopentenyldiphosphate + ditrans,tricis-Hexaprenyl diphosphate -> PPi + H+ + ditrans,tetracis-Heptaprenyl diphosphate | cytosol | 2.5.1.-, 2.5.1.31 | MLHPCA_08280 | -
ditrans,tetracis-heptaprenyl-diphosphate:isopentenyl-diphosphateheptaprenylcistransferase | Isopentenyldiphosphate + ditrans,tetracis-Heptaprenyl diphosphate -> PPi + H+ + ditrans,pentacis-Octaprenyl diphosphate | cytosol | 2.5.1.-, 2.5.1.31 | MLHPCA_08280 | -
ditrans,pentacis-octaprenyl-diphosphate:isopentenyl-diphosphateoctaprenylcistransferase | Isopentenyldiphosphate + ditrans,pentacis-Octaprenyl diphosphate -> PPi + H+ + ditrans,hexacis-Nonaprenyl diphosphate | cytosol | 2.5.1.-, 2.5.1.31 | MLHPCA_08280 | -
ditrans,hexacis-nonaprenyl-diphosphate:isopentenyl-diphosphatenonaprenylcistransferase | Isopentenyldiphosphate + ditrans,hexacis-Nonaprenyl diphosphate -> PPi + H+ + all trans Decaprenyl diphosphate | cytosol | 2.5.1.-, 2.5.1.31 | MLHPCA_08280 | -
di-trans,poly-cis-decaprenyl-diphosphate:isopentenyl-diphosphate undecaprenylcistransferase | Isopentenyldiphosphate + all trans Decaprenyl diphosphate -> PPi + H+ + Bactoprenyl diphosphate | cytosol | 2.5.1.-, 2.5.1.31 | MLHPCA_08280 | -
rxn04132 | H2O + 5-Hydroxyisourate -> CO2 + H+ + (R)-Allantoin | cytosol | - | - | -
ATP aminohydrolase | H2O + ATP + H+ -> NH3 + ITP | cytosol | 3.5.4.18 | - | -
rxn04133 | H2O + 5-Hydroxyisourate -> CO2 + H+ + Allantoin | cytosol | - | - | -
Allantoin amidohydrolase | H2O + Allantoin <-> Allantoate | cytosol | 3.5.2.5 | MLHPCA_13685 | -
enterobactin Fe(III) binding (spontaneous) | Enterobactin + fe3 <-> Fe-enterochlin | extracellular | - | - | -
Lactose galactohydrolase | D-Glucose + Galactose -> LACT + H2O | cytosol | 3.2.1.108, 3.2.1.23 | - | -
diaminopimelate dehydrogenase | NADPH + NH3 + 2 H+ + tetrahydrodipicolinate -> NADP + meso-2,6-Diaminopimelate | cytosol | - | - | -
2C-methyl-D-erythritol 2,4 cyclodiphosphate dehydratase | NADH + H+ + 2-C-methyl-D-erythritol2-4-cyclodiphosphate -> H2O + NAD + 1-Hydroxy-2-methyl-2-butenyl 4-diphosphate | cytosol | - | - | -
NCAIR synthetase and NCAIR mutase | ATP + H2CO3 + AIR -> ADP + Phosphate + H+ + 5'-Phosphoribosyl-4-carboxy-5-aminoimidazole | cytosol | - | - | -
sulfoethylcysteine synthase | NADH + H+ + 2-(sulfomethyl)thiazolidine-4-carboxylic acid -> NAD + sulfoethylcysteine | cytosol | - | - | -
(1R,2S)-1-hydroxybutane-1,2,4-tricarboxylate:NAD+ oxidoreductase (decarboxylating) | Homoisocitrate + NAD -> Oxaloglutarate + NADH + H+ | cytosol | 1.1.1.155, 1.1.1.87 | - | -
(1R,2S)-1-hydroxybutane-1,2,4-tricarboxylate:NAD+ oxidoreductase (decarboxylating) | H+ + Oxaloglutarate -> CO2 + 2-Oxoadipate | cytosol | 1.1.1.87 | - | -
7,8-didemethyl-8-hydroxy-5-deazariboflavin synthetase | H2O + 2 NADP + p-hydroxyphenylpyruvate + 4--1-D-Ribitylamino-5-aminouracil -> 7,8-didemethyl-8-hydroxy-5-deazariboflavin + 2 NADPH + NH3 + 2 H+ + Oxalate | cytosol | - | - | -
threo-iso(homo)3citrate dehydrogenase | NAD + (-)threo-iso(homo)3citrate -> 2-oxooctanedioic acid + NADH + CO2 | cytosol | - | - | -
alpha-ketosubmerate decarboxylase | H+ + 2-oxooctanedioic acid -> CO2 + 7-oxoheptanoic acid | cytosol | - | - | -
2-phospho-L-lactate synthase | GTP + L-Lactate -> GDP + H+ + 2-phospho-L-lactate | cytosol | - | - | -
LPPG synthetase | 2-phospho-L-lactate + GTP -> lactyl-(2)-diphospho-(5')-guanosine + PPi | cytosol | - | - | -
threo-iso(homo)2citrate dehydrogenase | NAD + (-)threo-iso(homo)2citrate -> NADH + CO2 + 2-oxoheptanedioic acid | cytosol | - | - | -
alpha-ketopimelate:CoA ligase | 2-oxoheptanedioic acid + H2O + Acetyl-CoA -> (R)-(homo)3citrate + CoA + H+ | cytosol | - | - | -
O3-acetyl-L-serine:thiosulfate 2-amino-2-carboxyethyltransferase (reducing, L-cysteine-forming) | H2S2O3 + O-Acetyl-L-serine + trdrd -> Acetate + H+ + Sulfite + L-Cysteine + trdox | cytosol | 2.5.1.47, 2.5.1.49 | MLHPCA_11940 | -
acetyl-phosphate ammonia:thioredoxin disulfide oxidoreductase(glycine-forming) | H2O + NH3 + Acetylphosphate + trdox -> Phosphate + Glycine + H+ + trdrd | cytosol | 1.21.4.2 | (MLHPCA_06260 or MLHPCA_06265) and MLHPCA_06255 and MLHPCA_06255 | -
peptide-methionine:thioredoxin-disulfide S-oxidoreductase | H2O + trdox + Peptide-L-methionine <-> trdrd + Peptide-L-methionine (R)-S-oxide | cytosol | 1.8.4.12 | MLHPCA_05265 or MLHPCA_16185 | -
biotin-carboxyl-carrier-protein:carbon-dioxide ligase (ADP-forming) | ATP + H2CO3 + Holo-[carboxylase] -> ADP + Phosphate + H+ + Carboxybiotin-carboxyl-carrier protein | cytosol | 6.3.4.14 | MLHPCA_10605 | -
Acetyl-CoA:carbon-dioxide ligase (ADP-forming) | Acetyl-CoA + Carboxybiotin-carboxyl-carrier protein -> Malonyl-CoA + Holo-[carboxylase] | cytosol | 6.4.1.2 | MLHPCA_10600 and MLHPCA_10600 | -